BH (cumbof/muODE): limonene degradation IV (anaerobic)
Organism: an organism or community that the file does not name
23 reactions and 4 genes.

1. 2,5-dioxopentanoate:NADP+ 5-oxidoreductase, EC 1.2.1.3
   H2O + NADP + 2,5-Dioxopentanoate ⇌ 2 H+ + NADPH + 2-Oxoglutarate  (cytosol)
   Genes: CP136423_1_1031 or CP136423_1_1070 or CP136423_1_3212 or CP136423_1_326
   KEGG R00264; MetaNetX MNXR106443

2. Acetaldehyde:NAD+ oxidoreductase, EC 1.2.1.3
   H2O + NAD + Acetaldehyde → 2 H+ + NADH + Acetate  (cytosol)
   Genes: CP136423_1_1031 or CP136423_1_1070 or CP136423_1_3212 or CP136423_1_326
   KEGG R00710; MetaNetX MNXR95749

3. 3-aminopropanal:NAD+ oxidoreductase, EC 1.2.1.3
   2 H+ + NADH + beta-Alanine ⇌ H2O + NAD + 3-Aminopropanal  (cytosol)
   Genes: CP136423_1_1031 or CP136423_1_1070 or CP136423_1_3212 or CP136423_1_326
   KEGG R00904; MetaNetX MNXR95748

4. D-Glyceraldehyde:NAD+ oxidoreductase, EC 1.2.1.3
   H2O + NAD + D-Glyceraldehyde → 2 H+ + NADH + Glycerate  (cytosol)
   Genes: CP136423_1_1031 or CP136423_1_1070 or CP136423_1_3212 or CP136423_1_326
   KEGG R01752; MetaNetX MNXR100310

5. 4-Aminobutyraldehyde:NAD+ oxidoreductase, EC 1.2.1.3
   H2O + NADP + 4-Aminobutanal → 2 H+ + NADPH + GABA  (cytosol)
   Genes: CP136423_1_1031 or CP136423_1_1070 or CP136423_1_3212 or CP136423_1_326
   KEGG R01986; MetaNetX MNXR94991

6. 4-aminobutanal:NAD+ 1-oxidoreductase, EC 1.2.1.3
   H2O + NAD + 4-Aminobutanal → 2 H+ + NADH + GABA  (cytosol)
   Genes: CP136423_1_1031 or CP136423_1_1070 or CP136423_1_3212 or CP136423_1_326
   KEGG R02549; MetaNetX MNXR95191

7. Indole-3-acetaldehyde:NAD+ oxidoreductase, EC 1.2.1.3
   H2O + NAD + Indoleacetaldehyde ⇌ 2 H+ + NADH + Indoleacetate  (cytosol)
   Genes: CP136423_1_1031 or CP136423_1_1070 or CP136423_1_3212 or CP136423_1_326
   KEGG R02678; MetaNetX MNXR95744

8. 2-Propyn-1-al:NAD+ oxidoreductase, EC 1.2.1.3
   H2O + NAD + 2-Propyn-1-al ⇌ 2 H+ + NADH + Propynoate  (cytosol)
   Genes: CP136423_1_1031 or CP136423_1_1070 or CP136423_1_3212 or CP136423_1_326
   KEGG R02940; MetaNetX MNXR107839

9. D-Glucuronolactone:NAD+ oxidoreductase, EC 1.2.1.3
   2 H2O + NAD + Glucurone → 3 H+ + NADH + D-Glucarate  (cytosol)
   Genes: CP136423_1_1031 or CP136423_1_1070 or CP136423_1_3212 or CP136423_1_326
   KEGG R02957; MetaNetX MNXR95753

10. 4-Trimethylammoniobutanal:NAD+ 1-oxidoreductase, EC 1.2.1.3
   H2O + NAD + 4-Trimethylammoniobutanal ⇌ 2 H+ + NADH + gamma-butyrobetaine  (cytosol)
   Genes: CP136423_1_1031 or CP136423_1_1070 or CP136423_1_3212 or CP136423_1_326
   KEGG R03283; MetaNetX MNXR108074

11. 3,4-Dihydroxyphenylacetaldehyde:NAD+ oxidoreductase, EC 1.2.1.3
   H2O + NAD + Protocatechuatealdehyde ⇌ 2 H+ + NADH + Homoprotocatechuate  (cytosol)
   Genes: CP136423_1_1031 or CP136423_1_1070 or CP136423_1_3212 or CP136423_1_326
   KEGG R03300; MetaNetX MNXR94831

12. (S)-Methylmalonate semialdehyde:NAD+ oxidoreductase, EC 1.2.1.3
   H2O + NAD + 3-Oxo-2-methylpropanoate ⇌ 2 H+ + NADH + Methylmalonate  (cytosol)
   Genes: CP136423_1_1031 or CP136423_1_1070 or CP136423_1_3212 or CP136423_1_326

13. Imidazole acetaldehyde:NAD+ oxidoreductase, EC 1.2.1.3
   H2O + NAD + Imidazole acetaldehyde ⇌ 2 H+ + NADH + 4-Imidazoleacetate  (cytosol)
   Genes: CP136423_1_1031 or CP136423_1_1070 or CP136423_1_3212 or CP136423_1_326
   KEGG R04065; MetaNetX MNXR95745

14. 3alpha,7alpha-Dihydroxy-5beta-cholestan-26-al:NAD+ oxidoreductase, EC 1.2.1.3
   H2O + NAD + 3alpha,7alpha-Dihydroxy-5beta-cholestan-26-al ⇌ 2 H+ + NADH + 3alpha,7alpha-Dihydroxy-5beta-cholestanate  (cytosol)
   Genes: CP136423_1_1031 or CP136423_1_1070 or CP136423_1_3212 or CP136423_1_326
   KEGG R04506; MetaNetX MNXR108934

15. 3,4-Dihydroxymandelaldehyde:NAD+ oxidoreductase, EC 1.2.1.3
   H2O + NAD + 3,4-Dihydroxymandelaldehyde ⇌ 2 H+ + NADH + Dihydroxymandelic acid  (cytosol)
   Genes: CP136423_1_1031 or CP136423_1_1070 or CP136423_1_3212 or CP136423_1_326
   KEGG R04882; MetaNetX MNXR109188

16. 3-Methoxy-4-hydroxyphenylglycolaldehyde:NAD+ oxidoreductase, EC 1.2.1.3
   H2O + NAD + 3-Methoxy-4-hydroxyphenylglycolaldehyde ⇌ 2 H+ + NADH + Vanillylmandelic acid  (cytosol)
   Genes: CP136423_1_1031 or CP136423_1_1070 or CP136423_1_3212 or CP136423_1_326
   KEGG R04891; MetaNetX MNXR109196

17. 5-Hydroxyindoleacetaldehyde:NAD+ oxidoreductase, EC 1.2.1.3
   H2O + NAD + 5-Hydroxyindoleacetaldehyde ⇌ 2 H+ + NADH + 5-Hydroxyindoleacetate  (cytosol)
   Genes: CP136423_1_1031 or CP136423_1_1070 or CP136423_1_3212 or CP136423_1_326
   KEGG R04903; MetaNetX MNXR109205

18. N4-Acetylaminobutanal:NAD+ oxidoreductase, EC 1.2.1.3
   H2O + NAD + N4-Acetylaminobutanal ⇌ 2 H+ + NADH + 4-Acetamidobutanoate  (cytosol)
   Genes: CP136423_1_1031 or CP136423_1_1070 or CP136423_1_3212 or CP136423_1_326
   KEGG R05050; MetaNetX MNXR101805

19. Chloroacetaldehyde:NAD+ oxidoreductase, EC 1.2.1.3
   H2O + NAD + 2-Chloroethanal ⇌ 2 H+ + NADH + Chloroacetic acid  (cytosol)
   Genes: CP136423_1_1031 or CP136423_1_1070 or CP136423_1_3212 or CP136423_1_326
   KEGG R05286; MetaNetX MNXR109457

20. Aldehyde:NAD+ oxidoreductase, EC 1.2.1.3
   H2O + NAD + Perillaldehyde ⇌ 2 H+ + NADH + Perillic acid  (cytosol)
   Genes: CP136423_1_1031 or CP136423_1_1070 or CP136423_1_3212 or CP136423_1_326
   KEGG R06366; MetaNetX MNXR110183

21. 1-octanal dehydrogenase (NAD+), EC 1.2.1.3
   H2O + NAD + octanal ⇌ 2 H+ + NADH + octanoate  (cytosol)
   Genes: CP136423_1_1031 or CP136423_1_1070 or CP136423_1_3212 or CP136423_1_326
   MetaNetX MNXR95760

22. fatty aldehyde dehydrogenase, EC 1.2.1.3
   H2O + NAD + 1-Octanal ⇌ 2 H+ + NADH + octanoate  (cytosol)
   Genes: CP136423_1_1031 or CP136423_1_1070 or CP136423_1_3212 or CP136423_1_326

23. 3-Butyn-1-al:NAD+ oxidoreductase, EC 1.2.1.3
   H2O + NAD + 3-Butyn-1-al ⇌ 2 H+ + NADH + 3-Butynoate  (cytosol)
   Genes: CP136423_1_1031 or CP136423_1_1070 or CP136423_1_3212 or CP136423_1_326